2-Oxocarboxylic acid metabolism - Francisella tularensis subsp. tularensis SCHU S4 NR-28534
KEGG pathway ftq01210
Organism: Francisella tularensis subsp. tularensis SCHU S4 NR-28534 (Prokaryotes > Bacteria > other Gammaproteobacteria > Francisella)
Projected from a reference pathway through KEGG orthologs, so not all of it need apply to this organism.
Class: Pathway map

2-Oxocarboxylic acids, also called 2-oxo acids and alpha-keto acids, are the most elementary set of metabolites that includes pyruvate (2-oxopropanoate), 2-oxobutanoate, oxaloacetate (2-oxosuccinate) and 2-oxoglutarate. This diagram illustrates the architecture of chain extension and modification reaction modules for 2-oxocarboxylic acids. The chain extension module RM001 is a tricarboxylic pathway where acetyl-CoA derived carbon is used to extend the chain length by one. The chain modification modules RM002 (including RM032) and RM033, together with a reductive amination step (RC00006 or RC00036), generate basic and branched-chain amino acids, respectively. The modification module RM030 is used in the biosynthesis of glucosinolates, a class of plant secondary metabolites, for conversion to oxime followed by addition of thio-glucose moiety. Furthermore, the chain extension from 2-oxoadipate to 2-oxosuberate is followed by coenzyme B biosynthesis in methonogenic archaea.

## Valine/isoleucine biosynthesis, pyruvate => valine / 2-oxobutanoate => isoleucine (module M00019, complete in this genome)
1. Pyruvate => (S)-2-Acetolactate. (S)-2-Acetolactate + CO2 <=> 2 Pyruvate (R00226, EC 2.2.1.6). Catalysed by acetolactate synthase I/II/III large subunit: RO31_0731; acetolactate synthase I/III small subunit: RO31_0733.
2. (S)-2-Acetolactate <=> 3-Hydroxy-3-methyl-2-oxobutanoic acid (R05071, EC 1.1.1.86). Catalysed by ketol-acid reductoisomerase: RO31_0736.
3. 3-Hydroxy-3-methyl-2-oxobutanoic acid => (R)-2,3-Dihydroxy-3-methylbutanoate. (R)-2,3-Dihydroxy-3-methylbutanoate + NADP+ <=> 3-Hydroxy-3-methyl-2-oxobutanoic acid + NADPH + H+ (R04440, EC 1.1.1.86). Catalysed by ketol-acid reductoisomerase: RO31_0736.
* Alternative to steps 2-3: (S)-2-Acetolactate => (R)-2,3-Dihydroxy-3-methylbutanoate. (R)-2,3-Dihydroxy-3-methylbutanoate + NADP+ <=> (S)-2-Acetolactate + NADPH + H+ (R04439, EC 1.1.1.86). Catalysed by ketol-acid reductoisomerase: RO31_0736.
4. (R)-2,3-Dihydroxy-3-methylbutanoate => 3-Methyl-2-oxobutanoic acid. (R)-2,3-Dihydroxy-3-methylbutanoate <=> 3-Methyl-2-oxobutanoic acid + H2O (R04441, EC 4.2.1.9). Catalysed by dihydroxy-acid dehydratase: ilvD (RO31_0730).
5. 3-Methyl-2-oxobutanoic acid <=> L-Valine. L-Valine + 2-Oxoglutarate <=> 3-Methyl-2-oxobutanoic acid + L-Glutamate (R01214, EC 2.6.1.42). Catalysed by branched-chain amino acid aminotransferase: ilvE (RO31_0287).
6. New starting compound: 2-Oxobutanoate => (S)-2-Aceto-2-hydroxybutanoate. Pyruvate + 2-Oxobutanoate <=> (S)-2-Aceto-2-hydroxybutanoate + CO2 (R08648, EC 2.2.1.6). Catalysed by acetolactate synthase I/II/III large subunit: RO31_0731; acetolactate synthase I/III small subunit: RO31_0733.
7. (S)-2-Aceto-2-hydroxybutanoate <=> (R)-3-Hydroxy-3-methyl-2-oxopentanoate (R05069, EC 1.1.1.86). Catalysed by ketol-acid reductoisomerase: RO31_0736.
8. (R)-3-Hydroxy-3-methyl-2-oxopentanoate => (R)-2,3-Dihydroxy-3-methylpentanoate. (R)-2,3-Dihydroxy-3-methylpentanoate + NADP+ <=> (R)-3-Hydroxy-3-methyl-2-oxopentanoate + NADPH + H+ (R05068, EC 1.1.1.86). Catalysed by ketol-acid reductoisomerase: RO31_0736.
9. (R)-2,3-Dihydroxy-3-methylpentanoate => (S)-3-Methyl-2-oxopentanoic acid. (R)-2,3-Dihydroxy-3-methylpentanoate <=> (S)-3-Methyl-2-oxopentanoic acid + H2O (R05070, EC 4.2.1.9). Catalysed by dihydroxy-acid dehydratase: ilvD.
10. (S)-3-Methyl-2-oxopentanoic acid <=> L-Isoleucine. L-Isoleucine + 2-Oxoglutarate <=> (S)-3-Methyl-2-oxopentanoic acid + L-Glutamate (R02199, EC 2.6.1.42). Catalysed by branched-chain amino acid aminotransferase: ilvE.

## Citrate cycle, first carbon oxidation, oxaloacetate => 2-oxoglutarate (module M00010, complete in this genome)
1. Oxaloacetate + Acetyl-CoA => Citrate. Citrate + CoA <=> Acetyl-CoA + H2O + Oxaloacetate (R00351, EC 2.3.3.1). Catalysed by citrate synthase: gltA (RO31_0076).
2. Citrate => Isocitrate. Citrate <=> cis-Aconitate + H2O (R01325, EC 4.2.1.3). Catalysed by aconitate hydratase A / 2-methylisocitrate dehydratase: acnA (RO31_0094). Then: Isocitrate <=> cis-Aconitate + H2O (R01900, EC 4.2.1.3). Catalysed by aconitate hydratase A / 2-methylisocitrate dehydratase: acnA. Alternatively: Citrate <=> Isocitrate (R01324, EC 4.2.1.3). Catalysed by aconitate hydratase A / 2-methylisocitrate dehydratase: acnA.
3. Isocitrate => 2-Oxoglutarate. Isocitrate + NADP+ <=> Oxalosuccinate + NADPH + H+ (R01899, EC 1.1.1.42). Catalysed by isocitrate dehydrogenase: RO31_1790. Then: Oxalosuccinate <=> 2-Oxoglutarate + CO2 (R00268, EC 1.1.1.42). Catalysed by isocitrate dehydrogenase: RO31_1790. Alternatively: Isocitrate + NADP+ <=> 2-Oxoglutarate + CO2 + NADPH + H+ (R00267, EC 1.1.1.42). Catalysed by isocitrate dehydrogenase: RO31_1790.

## Further reactions
* 3-Methyl-2-oxobutanoic acid + Acetyl-CoA => alpha-Isopropylmalate. alpha-Isopropylmalate + CoA <=> Acetyl-CoA + 3-Methyl-2-oxobutanoic acid + H2O (R01213, EC 2.3.3.13). Catalysed by 2-isopropylmalate synthase: RO31_0288.
* 4-Phospho-L-aspartate => L-Aspartate 4-semialdehyde. L-Aspartate 4-semialdehyde + Orthophosphate + NADP+ <=> 4-Phospho-L-aspartate + NADPH + H+ (R02291, EC 1.2.1.11). Catalysed by aspartate-semialdehyde dehydrogenase: asd (RO31_0477).
* Links 2-Oxoglutarate + L-Phenylalanine and L-Glutamate + Phenylpyruvate. L-Phenylalanine + 2-Oxoglutarate <=> Phenylpyruvate + L-Glutamate (R00694, EC 2.6.1.1). Catalysed by aspartate aminotransferase: RO31_1019, RO31_1354.
* Links 2-Oxoglutarate + L-Tyrosine and L-Glutamate + 3-(4-Hydroxyphenyl)pyruvate. L-Tyrosine + 2-Oxoglutarate <=> 3-(4-Hydroxyphenyl)pyruvate + L-Glutamate (R00734, EC 2.6.1.1). Catalysed by aspartate aminotransferase: RO31_1019, RO31_1354.
* 2-Oxoglutarate => Succinyl-CoA. 2-Oxoglutarate + CoA + NAD+ <=> Succinyl-CoA + CO2 + NADH + H+ (R08549, EC 1.2.1.105). Catalysed by 2-oxoglutarate dehydrogenase E1 component: sucA (RO31_0081); dihydrolipoyl dehydrogenase: lpdA (RO31_1741); 2-oxoglutarate dehydrogenase E2 component (dihydrolipoamide succinyltransferase): sucB (RO31_0082).
* 2-Oxoadipate => Glutaryl-CoA. 2-Oxoadipate + CoA + NAD+ <=> Glutaryl-CoA + CO2 + NADH + H+ (R01933, EC 1.2.1.-). Catalysed by dihydrolipoyl dehydrogenase: lpdA; 2-oxoglutarate dehydrogenase E2 component (dihydrolipoamide succinyltransferase): sucB.
* Pyruvate => Acetyl-CoA. Pyruvate + CoA + NAD+ <=> Acetyl-CoA + CO2 + NADH + H+ (R00209, EC 1.2.1.104). Catalysed by pyruvate dehydrogenase E1 component: aceE (RO31_1743); dihydrolipoyl dehydrogenase: lpdA; pyruvate dehydrogenase E2 component (dihydrolipoyllysine-residue acetyltransferase): aceF (RO31_1742).
* 3-Methyl-2-oxobutanoic acid => 2-Methylpropanoyl-CoA. 3-Methyl-2-oxobutanoic acid + CoA + NAD+ <=> 2-Methylpropanoyl-CoA + CO2 + NADH + H+ (R01210, EC 1.2.1.25). Catalysed by dihydrolipoyl dehydrogenase: lpdA.
* 2-Oxobutanoate <=> (S)-2-Aminobutanoate. (S)-2-Aminobutanoate + 2-Oxoglutarate <=> 2-Oxobutanoate + L-Glutamate (R10991, EC 2.6.1.42). Catalysed by branched-chain amino acid aminotransferase: ilvE.
* (S)-3-Methyl-2-oxopentanoic acid => (S)-2-Methylbutanoyl-CoA. (S)-3-Methyl-2-oxopentanoic acid + CoA + NAD+ <=> (S)-2-Methylbutanoyl-CoA + CO2 + NADH + H+ (R03171, EC 1.2.1.25). Catalysed by dihydrolipoyl dehydrogenase: lpdA.
* Oxaloacetate <=> L-Aspartate. L-Aspartate + 2-Oxoglutarate <=> Oxaloacetate + L-Glutamate (R00355, EC 2.6.1.1). Catalysed by aspartate aminotransferase: RO31_1019, RO31_1354.
* 4-Methyl-2-oxopentanoate <=> L-Leucine. L-Leucine + 2-Oxoglutarate <=> 4-Methyl-2-oxopentanoate + L-Glutamate (R01090, EC 2.6.1.42). Catalysed by branched-chain amino acid aminotransferase: ilvE.
* 4-Methyl-2-oxopentanoate => 3-Methylbutanoyl-CoA. 4-Methyl-2-oxopentanoate + CoA + NAD+ <=> 3-Methylbutanoyl-CoA + CO2 + NADH + H+ (R01651, EC 1.2.1.25). Catalysed by dihydrolipoyl dehydrogenase: lpdA.
* Links 2-Oxo-5-methylthiopentanoic acid and Homomethionine. 2-Oxo-5-methylthiopentanoic acid + L-Amino acid <=> Homomethionine + 2-Oxo acid (R08622, EC 2.6.1.-). Catalysed by branched-chain amino acid aminotransferase: ilvE.
* Links 2-Oxo-6-methylthiohexanoic acid and Dihomomethionine. 2-Oxo-6-methylthiohexanoic acid + L-Amino acid <=> Dihomomethionine + 2-Oxo acid (R08626, EC 2.6.1.-). Catalysed by branched-chain amino acid aminotransferase: ilvE.

## Modules complete in this genome
* Valine/isoleucine biosynthesis, pyruvate => valine / 2-oxobutanoate => isoleucine (M00019)
* Citrate cycle, first carbon oxidation, oxaloacetate => 2-oxoglutarate (M00010)
* Citrate cycle, second carbon oxidation, 2-oxoglutarate => oxaloacetate (M00011)
* Pyruvate oxidation, pyruvate => acetyl-CoA (M00307)
